AGORA2 Campylobacter coli 2685: Glycine, serine, alanine, and threonine metabolism
Organism: Campylobacter coli 2685
16 reactions and 18 genes.

1. O3-Acetyl-L-serine acetate-lyase (adding 3,4-dihydroxypyridin-1-yl) (ALSAR)
   3,4-Dihydroxypyridine + O-Acetyl-L-serine ⇌ 3-(3,4-Dihydroxypyridin-1-yl)-L-alanine + Acetate + 2 H+  (cytosol)
   Genes: legI [WP_002794799.1]

2. O3-acetyl-L-serine:pyrazole 1-(2-amino-2-carboxyethyl)transferase (ALSPT)
   O-Acetyl-L-serine + Pyrazole ⇌ Acetate + beta-Pyrazol-1-ylalanine + H+  (cytosol)
   Genes: kdsA [WP_002778320.1]

3. aspartate kinase, irreversible (ASPKi)
   L-aspartate + ATP → 4-Phospho-L-aspartate + ADP  (cytosol)
   Genes: 887318.3.142.peg

4. aspartate-semialdehyde dehydrogenase (ASAD), EC 1.2.1.11
   L-Aspartate 4-semialdehyde + NADP+ + phosphate ⇌ 4-Phospho-L-aspartate + H+ + NADPH  (cytosol)
   Genes: 887318.3.1433_2.peg

5. choline dehydrogenase (CHOLD), EC 1.1.1.-, 1.1.1.1
   Choline + NAD+ → betaine aldehyde + H+ + NADH  (cytosol)
   Genes: CCO112_RS04165 or WP_002794580.1

6. glycine cleavage complex (GCCb), EC 2.1.2.10
   S-Aminomethyldihydrolipoylprotein + 5,6,7,8-Tetrahydrofolate → Dihydrolipolprotein + 5,10-Methylenetetrahydrofolate + Ammonium  (cytosol)
   Genes: CCO112_RS05290 or WP_002778539.1

7. Glycine Hydroxymethyltransferase, Reversible (GHMT2r), EC 2.1.2.1
   L-serine + 5,6,7,8-Tetrahydrofolate ⇌ Glycine + H2O + 5,10-Methylenetetrahydrofolate  (cytosol)
   Genes: 887318.3.314.peg

8. homoserine dehydrogenase (NADH) (HSDx), EC 1.1.1.3
   L-homoserine + NAD+ ⇌ L-Aspartate 4-semialdehyde + H+ + NADH  (cytosol)
   Genes: 887318.3.697.peg

9. homoserine dehydrogenase (NADPH) (HSDy), EC 1.1.1.3
   L-homoserine + NADP+ ⇌ L-Aspartate 4-semialdehyde + H+ + NADPH  (cytosol)
   Genes: 887318.3.697.peg

10. homoserine kinase (HSK), EC 2.7.1.39
   ATP + L-homoserine → ADP + H+ + O-phosphonato-L-homoserine(2-)  (cytosol)
   Genes: 887318.3.1364_6.peg

11. Threonine Synthase (THRS), EC 4.2.3.1
   H2O + O-phosphonato-L-homoserine(2-) → phosphate + L-threonine  (cytosol)
   Genes: 887318.3.746.peg

12. L-Threonine Deaminase (THRD_L), EC 4.3.1.19
   L-threonine → 2-Oxobutanoate + Ammonium  (cytosol)
   Genes: 887318.3.760_1.peg

13. O-carbamoyl-L-serine ammonia-lyase (decarboxylating; pyruvate-forming) (OCSERAL)
   H2O + H+ + O-Carbamoyl-L-serine ⇌ CO2 + 2 Ammonium + Pyruvate  (cytosol)
   Genes: WP_002792794.1

14. 3-Phospho-D-glycerateNAD+ 2-oxidoreductase (PGCDr), EC 1.1.1.95
   3-Phospho-D-glycerate + NAD+ ⇌ 3-phosphonatooxypyruvate(3-) + H+ + NADH  (cytosol)
   Genes: 887318.3.670.peg

15. Phosphoserine Transaminase (PSERT), EC 2.6.1.52
   3-phosphonatooxypyruvate(3-) + L-glutamate → 2-Oxoglutarate + O-Phospho-L-serine  (cytosol)
   Genes: 887318.3.1004_2.peg

16. Phosphoserine Phosphatase (L-Serine) (PSP_L), EC 3.1.3.3
   H2O + O-Phospho-L-serine → phosphate + L-serine  (cytosol)
   Genes: 887318.3.1059_4.peg or 887318.3.21_4.peg

Genes: legI, kdsA, 887318.3.1433_2.peg, 887318.3.142.peg, CCO112_RS04165, WP_002794580.1, CCO112_RS05290, WP_002778539.1, 887318.3.314.peg, 887318.3.697.peg, 887318.3.1364_6.peg, WP_002792794.1, 887318.3.670.peg, 887318.3.1004_2.peg, 887318.3.1059_4.peg, 887318.3.21_4.peg, 887318.3.760_1.peg, 887318.3.746.peg